A KEGG organism pathway
Organism: Archangium gephyra (Prokaryotes > Bacteria > Myxococcota > Archangium) (part 4 of 9)
Genes are placed on KEGG's reference pathway by orthology. The organism may not use every step.

Reaction sequence 52 (genes listed for only part of it):
8) 3-Deoxy-D-manno-octulosonyl-lipid IV(A) <=> KDO2-lipid IVA. 3-Deoxy-D-manno-octulosonyl-lipid IV(A) + CMP-3-deoxy-D-manno-octulosonate <=> KDO2-lipid IVA + CMP (R05074, EC 2.4.99.13). Catalysed by 3-deoxy-D-manno-octulosonic-acid transferase: AA314_04230.
9) KDO2-lipid IVA <=> Lauroyl-KDO2-lipid IV(A). Dodecanoyl-[acyl-carrier protein] + KDO2-lipid IVA <=> Lauroyl-KDO2-lipid IV(A) + Acyl-carrier protein (R05146, EC 2.3.1.241). Catalysed by Kdo2-lipid IVA lauroyltransferase/acyltransferase: AA314_02151, AA314_09954.
10) Lauroyl-KDO2-lipid IV(A) <=> KDO2-lipid A. Reaction R05075. No gene is listed for this step.

Reaction sequence 53 (genes listed for only part of it):
1) Acetyl-CoA <=> Pyruvate. Reaction R01196 or R10866. No gene is listed for this step.
2) Pyruvate <=> Phosphoenolpyruvate. ATP + Pyruvate + Orthophosphate <=> AMP + Phosphoenolpyruvate + Diphosphate (R00206, EC 2.7.9.1). Catalysed by pyruvate, orthophosphate dikinase: AA314_01538.
3) Phosphoenolpyruvate <=> Oxaloacetate. Orthophosphate + Oxaloacetate <=> H2O + Phosphoenolpyruvate + CO2 (R00345, EC 4.1.1.31). Catalysed by phosphoenolpyruvate carboxylase: AA314_04373.
4) Oxaloacetate <=> (S)-Malate. Reaction R00342 (AA314_05041), as in step 10 of reaction sequence 3.
5) (S)-Malate <=> Fumarate. Reaction R01082 (AA314_01206, AA314_09070), as in step 9 of reaction sequence 3.
6) Fumarate <=> Succinate. Reaction R02164 (AA314_05042, AA314_05043, AA314_02257), as in step 8 of reaction sequence 3.
7) Succinate <=> Succinyl-CoA. Reaction R00405 (AA314_05045, AA314_05044), as in step 7 of reaction sequence 3.
8) Succinyl-CoA <=> 2-Oxoglutarate. Reaction R01197. No gene is listed for this step.
9) 2-Oxoglutarate <=> Isocitrate. Reaction R00267 (AA314_05040), as in step 3 of reaction sequence 3.
10) Isocitrate <=> cis-Aconitate. Reaction R01900 (AA314_02667), as in step 2 of reaction sequence 3.
11) cis-Aconitate <=> Citrate. Reaction R01325 (AA314_02667), as in step 2 of reaction sequence 3.
12) Citrate <=> (3S)-Citryl-CoA. Reaction R01322. No gene is listed for this step.
13) (3S)-Citryl-CoA <=> Oxaloacetate + Acetyl-CoA. Reaction R00354. No gene is listed for this step.

Reaction sequence 54 (genes listed for only part of it):
1) GTP <=> 2,5-Diamino-6-(5-phospho-D-ribosylamino)pyrimidin-4(3H)-one. GTP + 4 H2O <=> Formate + 2,5-Diamino-6-(5-phospho-D-ribosylamino)pyrimidin-4(3H)-one + 2 Orthophosphate (R00425, EC 3.5.4.25). Catalysed by GTP cyclohydrolase II: AA314_06199; 3,4-dihydroxy 2-butanone 4-phosphate synthase / GTP cyclohydrolase II: AA314_04164.
2) 2,5-Diamino-6-(5-phospho-D-ribosylamino)pyrimidin-4(3H)-one <=> 5-Amino-6-(5'-phosphoribosylamino)uracil. 2,5-Diamino-6-(5-phospho-D-ribosylamino)pyrimidin-4(3H)-one + H2O <=> 5-Amino-6-(5'-phosphoribosylamino)uracil + Ammonia (R03459, EC 3.5.4.26). Catalysed by diaminohydroxyphosphoribosylaminopyrimidine deaminase / 5-amino-6-(5-phosphoribosylamino)uracil reductase: AA314_04150.
3) 5-Amino-6-(5'-phosphoribosylamino)uracil <=> 5-Amino-6-(5'-phospho-D-ribitylamino)uracil. 5-Amino-6-(5'-phospho-D-ribitylamino)uracil + NADP+ <=> 5-Amino-6-(5'-phosphoribosylamino)uracil + NADPH + H+ (R03458, EC 1.1.1.193). Catalysed by diaminohydroxyphosphoribosylaminopyrimidine deaminase / 5-amino-6-(5-phosphoribosylamino)uracil reductase: AA314_04150.
4) 5-Amino-6-(5'-phospho-D-ribitylamino)uracil <=> 5-Amino-6-(1-D-ribitylamino)uracil. Reaction R07280. No gene is listed for this step.
5) New starting compound: D-Ribulose 5-phosphate <=> L-3,4-Dihydroxybutan-2-one 4-phosphate. D-Ribulose 5-phosphate <=> L-3,4-Dihydroxybutan-2-one 4-phosphate + Formate (R07281, EC 4.1.99.12). Catalysed by 3,4-dihydroxy 2-butanone 4-phosphate synthase / GTP cyclohydrolase II: AA314_04164.
6) 5-Amino-6-(1-D-ribitylamino)uracil + L-3,4-Dihydroxybutan-2-one 4-phosphate <=> 6,7-Dimethyl-8-(D-ribityl)lumazine. 5-Amino-6-(1-D-ribitylamino)uracil + L-3,4-Dihydroxybutan-2-one 4-phosphate <=> 6,7-Dimethyl-8-(D-ribityl)lumazine + 2 H2O + Orthophosphate (R04457, EC 2.5.1.78). Catalysed by 6,7-dimethyl-8-ribityllumazine synthase: AA314_04165.
7) 6,7-Dimethyl-8-(D-ribityl)lumazine <=> Riboflavin. 2 6,7-Dimethyl-8-(D-ribityl)lumazine <=> Riboflavin + 5-Amino-6-(1-D-ribitylamino)uracil (R00066, EC 2.5.1.9). Catalysed by riboflavin synthase: AA314_04163.
8) Riboflavin <=> FMN. ATP + Riboflavin <=> ADP + FMN (R00549, EC 2.7.1.26). Catalysed by riboflavin kinase / FMN adenylyltransferase: AA314_08292.
9) FMN <=> FAD. ATP + FMN <=> Diphosphate + FAD (R00161, EC 2.7.7.2). Catalysed by riboflavin kinase / FMN adenylyltransferase: AA314_08292.

Reaction sequence 55 (genes listed for only part of it):
1) Oxaloacetate <=> Phosphoenolpyruvate. GTP + Oxaloacetate <=> GDP + Phosphoenolpyruvate + CO2 (R00431, EC 4.1.1.32). Catalysed by phosphoenolpyruvate carboxykinase (GTP): AA314_02537. Alternatively: ITP + Oxaloacetate <=> IDP + Phosphoenolpyruvate + CO2 (R00726, EC 4.1.1.32). Catalysed by phosphoenolpyruvate carboxykinase (GTP): AA314_02537.
2) Phosphoenolpyruvate <=> 2-Phospho-D-glycerate. Reaction R00658 (AA314_04455), as in step 9 of reaction sequence 6.
3) 2-Phospho-D-glycerate <=> 3-Phospho-D-glycerate. Reaction R01518 (AA314_09713, AA314_02495), as in step 8 of reaction sequence 6.
4) 3-Phospho-D-glycerate <=> 3-Phospho-D-glyceroyl phosphate. Reaction R01512 (AA314_06827), as in step 7 of reaction sequence 6.
5) 3-Phospho-D-glyceroyl phosphate <=> D-Glyceraldehyde 3-phosphate. Reaction R01061 (AA314_06828), as in step 6 of reaction sequence 6.
6) D-Glyceraldehyde 3-phosphate <=> Glycerone phosphate. Reaction R01015 (AA314_06826), as in step 5 of reaction sequence 6.
7) Glycerone phosphate + D-Glyceraldehyde 3-phosphate <=> D-Fructose 1,6-bisphosphate. Reaction R01068 (AA314_05358), as in step 4 of reaction sequence 6.
8) D-Fructose 1,6-bisphosphate <=> D-Fructose 6-phosphate. Reaction R00762. No gene is listed for this step.

Reaction sequence 56 (genes listed for only part of it):
1) Chorismate <=> Isochorismate (R01717, EC 5.4.4.2). Catalysed by isochorismate synthase: AA314_04410; menaquinone-specific isochorismate synthase: AA314_05024.
2) Isochorismate <=> 2-Succinyl-5-enolpyruvyl-6-hydroxy-3-cyclohexene-1-carboxylate. Isochorismate + 2-Oxoglutarate <=> 2-Succinyl-5-enolpyruvyl-6-hydroxy-3-cyclohexene-1-carboxylate + CO2 (R08165, EC 2.2.1.9). Catalysed by 2-succinyl-5-enolpyruvyl-6-hydroxy-3-cyclohexene-1-carboxylate synthase: AA314_05026.
3) 2-Succinyl-5-enolpyruvyl-6-hydroxy-3-cyclohexene-1-carboxylate <=> (1R,6R)-6-Hydroxy-2-succinylcyclohexa-2,4-diene-1-carboxylate. 2-Succinyl-5-enolpyruvyl-6-hydroxy-3-cyclohexene-1-carboxylate <=> (1R,6R)-6-Hydroxy-2-succinylcyclohexa-2,4-diene-1-carboxylate + Pyruvate (R08166, EC 4.2.99.20). Catalysed by 2-succinyl-6-hydroxy-2,4-cyclohexadiene-1-carboxylate synthase: AA314_05027.
4) (1R,6R)-6-Hydroxy-2-succinylcyclohexa-2,4-diene-1-carboxylate <=> 2-Succinylbenzoate. 2-Succinylbenzoate + H2O <=> (1R,6R)-6-Hydroxy-2-succinylcyclohexa-2,4-diene-1-carboxylate (R04031, EC 4.2.1.113). Catalysed by o-succinylbenzoate synthase: AA314_05029.
5) 2-Succinylbenzoate <=> 2-Succinylbenzoyl-CoA. ATP + 2-Succinylbenzoate + CoA <=> AMP + Diphosphate + 2-Succinylbenzoyl-CoA (R04030, EC 6.2.1.26). Catalysed by o-succinylbenzoate---CoA ligase: AA314_05030.
6) 2-Succinylbenzoyl-CoA <=> 1,4-Dihydroxy-2-naphthoyl-CoA. 2-Succinylbenzoyl-CoA <=> 1,4-Dihydroxy-2-naphthoyl-CoA + H2O (R07263, EC 4.1.3.36). Catalysed by naphthoate synthase: AA314_04837.
7) 1,4-Dihydroxy-2-naphthoyl-CoA <=> 1,4-Dihydroxy-2-naphthoate. Reaction R07262. No gene is listed for this step.
8) 1,4-Dihydroxy-2-naphthoate + all-trans-Polyprenyl diphosphate <=> Demethylmenaquinol. all-trans-Polyprenyl diphosphate + 1,4-Dihydroxy-2-naphthoate <=> Demethylmenaquinol + Diphosphate + CO2 (R10757, EC 2.5.1.74). Catalysed by 1,4-dihydroxy-2-naphthoate polyprenyltransferase: AA314_05028.
9) Demethylmenaquinol <=> Menaquinol. Demethylmenaquinol + S-Adenosyl-L-methionine <=> Menaquinol + S-Adenosyl-L-homocysteine (R09736, EC 2.1.1.163). Catalysed by demethylmenaquinone methyltransferase / 2-methoxy-6-polyprenyl-1,4-benzoquinol methylase: AA314_00425, AA314_05022.

Reaction sequence 57 (genes listed for only part of it):
1) D-Ribulose 1,5-bisphosphate <=> 2-Phosphoglycolate + 3-Phospho-D-glycerate. Reaction R03140. No gene is listed for this step.
2) 2-Phosphoglycolate <=> Glycolate. 2-Phosphoglycolate + H2O <=> Glycolate + Orthophosphate (R01334, EC 3.1.3.18). Catalysed by phosphoglycolate phosphatase: AA314_03097, AA314_06065, AA314_07592, AA314_09587.
3) Glycolate + Oxygen <=> Glyoxylate + Hydrogen peroxide (R00475, EC 1.1.3.15). Catalysed by glycolate dehydrogenase FAD-linked subunit: AA314_06720, AA314_07499.
4) Hydrogen peroxide => Oxygen. 2 Hydrogen peroxide <=> Oxygen + 2 H2O (R00009, EC 1.11.1.6). Catalysed by catalase: AA314_05114, AA314_08222.
5) From the product of step 3: Glyoxylate + L-Glutamate <=> 2-Oxoglutarate + Glycine. Glycine + 2-Oxoglutarate <=> Glyoxylate + L-Glutamate (R00372, EC 2.6.1.44, 2.6.1.-). Catalysed by alanine-glyoxylate transaminase / serine-glyoxylate transaminase / serine-pyruvate transaminase: AA314_00958; 2-aminoadipate transaminase: AA314_01809, AA314_04993.
  Alternative to step 5: Glyoxylate <=> Glycine. L-Alanine + Glyoxylate <=> Pyruvate + Glycine (R00369, EC 2.6.1.44, 2.6.1.-). Catalysed by alanine-glyoxylate transaminase / serine-glyoxylate transaminase / serine-pyruvate transaminase: AA314_00958; 2-aminoadipate transaminase: AA314_01809, AA314_04993.
6) Glycine <=> L-Serine. 5,10-Methylenetetrahydrofolate + Glycine + H2O <=> Tetrahydrofolate + L-Serine (R00945, EC 2.1.2.1). Catalysed by glycine hydroxymethyltransferase: AA314_04148.
7) L-Serine + Glyoxylate <=> Hydroxypyruvate + Glycine (R00588, EC 2.6.1.45). Catalysed by alanine-glyoxylate transaminase / serine-glyoxylate transaminase / serine-pyruvate transaminase: AA314_00958.
8) Hydroxypyruvate <=> D-Glycerate. D-Glycerate + NAD+ <=> Hydroxypyruvate + NADH + H+ (R01388, EC 1.1.1.26). Catalysed by glyoxylate reductase: AA314_03518.
9) D-Glycerate <=> 3-Phospho-D-glycerate. Reaction R01514. No gene is listed for this step.
10) From the product of step 7: Glycine <=> Ammonia. Reaction R01221 (AA314_06614, AA314_06206, AA314_06617, AA314_06616), as in step 4 of reaction sequence 32.

Reaction sequence 58 (genes listed for only part of it):
1) L-Glutamyl-tRNA(Glu) <=> (S)-4-Amino-5-oxopentanoate. Reaction R04109 (AA314_03086, AA314_07107), as in step 2 of reaction sequence 7.
2) (S)-4-Amino-5-oxopentanoate <=> 5-Aminolevulinate. Reaction R02272 (AA314_01193), as in step 3 of reaction sequence 7.
3) 5-Aminolevulinate <=> Porphobilinogen. Reaction R00036 (AA314_06019), as in step 4 of reaction sequence 7.
4) Porphobilinogen <=> Hydroxymethylbilane. Reaction R00084 (AA314_07106), as in step 5 of reaction sequence 7.
5) Hydroxymethylbilane <=> Uroporphyrinogen III. Reaction R03165 (AA314_07103), as in step 6 of reaction sequence 7.
6) Uroporphyrinogen III <=> Coproporphyrinogen III. Reaction R03197 (AA314_03496), as in step 7 of reaction sequence 7.
7) Coproporphyrinogen III <=> Coproporphyrin III. Coproporphyrinogen III + 3 Oxygen <=> Coproporphyrin III + 3 Hydrogen peroxide (R04178, EC 1.3.3.15). Catalysed by protoporphyrinogen/coproporphyrinogen III oxidase: AA314_02585.
8) Coproporphyrin III <=> Fe-coproporphyrin III. Fe-coproporphyrin III + 2 H+ <=> Coproporphyrin III + Fe2+ (R11329, EC 4.99.1.9). Catalysed by protoporphyrin/coproporphyrin ferrochelatase: AA314_03064.
9) Fe-coproporphyrin III <=> Heme. Reaction R11522. No gene is listed for this step.

Reaction sequence 59 (genes listed for only part of it):
1) L-Methionine <=> S-Adenosyl-L-methionine. Orthophosphate + Diphosphate + S-Adenosyl-L-methionine <=> ATP + L-Methionine + H2O (R00177, EC 2.5.1.6). Catalysed by S-adenosylmethionine synthetase: AA314_09209.
2) S-Adenosyl-L-methionine <=> S-Adenosylmethioninamine. Reaction R00178. No gene is listed for this step.
3) S-Adenosylmethioninamine <=> 5'-Methylthioadenosine. S-Adenosylmethioninamine + Putrescine <=> 5'-Methylthioadenosine + Spermidine (R01920, EC 2.5.1.16). Catalysed by spermidine synthase: AA314_00712, AA314_02430, AA314_03696, AA314_03697, AA314_04392, AA314_06441, AA314_09107.
4) 5'-Methylthioadenosine <=> 5-Methylthio-D-ribose. Reaction R01401. No gene is listed for this step.
5) 5-Methylthio-D-ribose <=> S-Methyl-5-thio-D-ribose 1-phosphate. Reaction R04143. No gene is listed for this step.
  Alternative to steps 4-5: 5'-Methylthioadenosine <=> S-Methyl-5-thio-D-ribose 1-phosphate. 5'-Methylthioadenosine + Orthophosphate <=> Adenine + S-Methyl-5-thio-D-ribose 1-phosphate (R01402, EC 2.4.2.28). Catalysed by 5'-methylthioadenosine phosphorylase: AA314_00166; purine-nucleoside/S-methyl-5'-thioadenosine phosphorylase / adenosine deaminase: AA314_06669.
6) S-Methyl-5-thio-D-ribose 1-phosphate <=> S-Methyl-5-thio-D-ribulose 1-phosphate (R04420, EC 5.3.1.23). Catalysed by methylthioribose-1-phosphate isomerase: AA314_00167.
7) S-Methyl-5-thio-D-ribulose 1-phosphate <=> 2,3-Diketo-5-methylthiopentyl-1-phosphate. S-Methyl-5-thio-D-ribulose 1-phosphate <=> 2,3-Diketo-5-methylthiopentyl-1-phosphate + H2O (R07392, EC 4.2.1.109). Catalysed by methylthioribulose-1-phosphate dehydratase: AA314_01127.
8) 2,3-Diketo-5-methylthiopentyl-1-phosphate <=> 2-Hydroxy-3-keto-5-methylthiopentenyl-1-phosphate. Reaction R07393. No gene is listed for this step.
9) 2-Hydroxy-3-keto-5-methylthiopentenyl-1-phosphate <=> 1,2-Dihydroxy-5-(methylthio)pent-1-en-3-one. Reaction R07394. No gene is listed for this step.
  Alternative to steps 8-9: 2,3-Diketo-5-methylthiopentyl-1-phosphate <=> 1,2-Dihydroxy-5-(methylthio)pent-1-en-3-one. 2,3-Diketo-5-methylthiopentyl-1-phosphate + H2O <=> 1,2-Dihydroxy-5-(methylthio)pent-1-en-3-one + Orthophosphate (R07395, EC 3.1.3.77). Catalysed by enolase-phosphatase E1: AA314_01129.
10) 1,2-Dihydroxy-5-(methylthio)pent-1-en-3-one <=> 4-Methylthio-2-oxobutanoic acid. 1,2-Dihydroxy-5-(methylthio)pent-1-en-3-one + Oxygen <=> 4-Methylthio-2-oxobutanoic acid + Formate (R07364, EC 1.13.11.54). Catalysed by 1,2-dihydroxy-3-keto-5-methylthiopentene dioxygenase: AA314_01128.
11) 4-Methylthio-2-oxobutanoic acid => L-Methionine. Reaction R07396 or R12507. No gene is listed for this step.

Reaction sequence 60 (genes listed for only part of it):
1) Malonyl-[acyl-carrier protein] <=> Malonyl-[acp] methyl ester. S-Adenosyl-L-methionine + Malonyl-[acyl-carrier protein] <=> S-Adenosyl-L-homocysteine + Malonyl-[acp] methyl ester (R09543, EC 2.1.1.197). Catalysed by malonyl-CoA O-methyltransferase: AA314_05039.
2) Malonyl-[acp] methyl ester <=> 3-Ketoglutaryl-[acp] methyl ester. Malonyl-[acp] methyl ester + Malonyl-[acyl-carrier protein] <=> 3-Ketoglutaryl-[acp] methyl ester + CO2 + Acyl-carrier protein (R10115, EC 2.3.1.179, 2.3.1.41). Catalysed by 3-oxoacyl-[acyl-carrier-protein] synthase I: AA314_03188; 3-oxoacyl-[acyl-carrier-protein] synthase II: AA314_04146, AA314_04554, AA314_06710, AA314_07327, AA314_08462, AA314_08495.
3) 3-Ketoglutaryl-[acp] methyl ester <=> 3-Hydroxyglutaryl-[acp] methyl ester. 3-Ketoglutaryl-[acp] methyl ester + NADPH + H+ <=> 3-Hydroxyglutaryl-[acp] methyl ester + NADP+ (R10116, EC 1.1.1.100). Catalysed by 3-oxoacyl-[acyl-carrier protein] reductase: AA314_00859, AA314_00945, AA314_01338, AA314_02687, AA314_04144, AA314_04323, AA314_04555, AA314_04985, AA314_06106, AA314_06470.
4) 3-Hydroxyglutaryl-[acp] methyl ester <=> Enoylglutaryl-[acp] methyl ester. 3-Hydroxyglutaryl-[acp] methyl ester <=> Enoylglutaryl-[acp] methyl ester + H2O (R10117, EC 4.2.1.59). Catalysed by 3-hydroxyacyl-[acyl-carrier-protein] dehydratase: AA314_04211, AA314_08463.
5) Enoylglutaryl-[acp] methyl ester <=> Glutaryl-[acp] methyl ester. Reaction R10118. No gene is listed for this step.
6) Glutaryl-[acp] methyl ester <=> 3-Ketopimeloyl-[acp] methyl ester. Glutaryl-[acp] methyl ester + Malonyl-[acyl-carrier protein] <=> 3-Ketopimeloyl-[acp] methyl ester + CO2 + Acyl-carrier protein (R10119, EC 2.3.1.179, 2.3.1.41). Catalysed by 3-oxoacyl-[acyl-carrier-protein] synthase I: AA314_03188; 3-oxoacyl-[acyl-carrier-protein] synthase II: AA314_04146, AA314_04554, AA314_06710, AA314_07327, AA314_08462, AA314_08495.
7) 3-Ketopimeloyl-[acp] methyl ester <=> 3-Hydroxypimeloyl-[acp] methyl ester. 3-Ketopimeloyl-[acp] methyl ester + NADPH + H+ <=> 3-Hydroxypimeloyl-[acp] methyl ester + NADP+ (R10120, EC 1.1.1.100). Catalysed by 3-oxoacyl-[acyl-carrier protein] reductase: AA314_00859, AA314_00945, AA314_01338, AA314_02687, AA314_04144, AA314_04323, AA314_04555, AA314_04985, AA314_06106, AA314_06470.
8) 3-Hydroxypimeloyl-[acp] methyl ester <=> Enoylpimeloyl-[acp] methyl ester. 3-Hydroxypimeloyl-[acp] methyl ester <=> Enoylpimeloyl-[acp] methyl ester + H2O (R10121, EC 4.2.1.59). Catalysed by 3-hydroxyacyl-[acyl-carrier-protein] dehydratase: AA314_04211, AA314_08463.
9) Enoylpimeloyl-[acp] methyl ester <=> Pimeloyl-[acyl-carrier protein] methyl ester. Reaction R10122. No gene is listed for this step.
10) Pimeloyl-[acyl-carrier protein] methyl ester <=> Pimeloyl-[acyl-carrier protein]. Reaction R09725. No gene is listed for this step.

Reaction sequence 61 (genes listed for only part of it):
1) L-Glutamyl-tRNA(Glu) <=> (S)-4-Amino-5-oxopentanoate. Reaction R04109 (AA314_03086, AA314_07107), as in step 2 of reaction sequence 7.
2) (S)-4-Amino-5-oxopentanoate <=> 5-Aminolevulinate. Reaction R02272 (AA314_01193), as in step 3 of reaction sequence 7.
3) 5-Aminolevulinate <=> Porphobilinogen. Reaction R00036 (AA314_06019), as in step 4 of reaction sequence 7.
4) Porphobilinogen <=> Hydroxymethylbilane. Reaction R00084 (AA314_07106), as in step 5 of reaction sequence 7.
5) Hydroxymethylbilane <=> Uroporphyrinogen III. Reaction R03165 (AA314_07103), as in step 6 of reaction sequence 7.
6) Uroporphyrinogen III <=> Precorrin 2. 2 S-Adenosyl-L-methionine + Uroporphyrinogen III <=> 2 S-Adenosyl-L-homocysteine + Precorrin 2 (R03194, EC 2.1.1.107). Catalysed by uroporphyrin-III C-methyltransferase: AA314_06457.
7) Precorrin 2 <=> Sirohydrochlorin. Precorrin 2 + NAD+ <=> Sirohydrochlorin + NADH + H+ (R03947, EC 1.3.1.76). Catalysed by precorrin-2 dehydrogenase: AA314_06458.
8) Sirohydrochlorin <=> Siroheme. Reaction R02864. No gene is listed for this step.

Reaction sequence 62 (genes listed for only part of it):
1) Phosphoenolpyruvate + D-Erythrose 4-phosphate <=> 2-Dehydro-3-deoxy-D-arabino-heptonate 7-phosphate. Phosphoenolpyruvate + D-Erythrose 4-phosphate + H2O <=> 2-Dehydro-3-deoxy-D-arabino-heptonate 7-phosphate + Orthophosphate (R01826, EC 2.5.1.54). Catalysed by 3-deoxy-7-phosphoheptulonate synthase: AA314_04415, AA314_08984, AA314_09851; 3-deoxy-7-phosphoheptulonate synthase: AA314_05023.
2) 2-Dehydro-3-deoxy-D-arabino-heptonate 7-phosphate <=> 3-Dehydroquinate. 2-Dehydro-3-deoxy-D-arabino-heptonate 7-phosphate <=> 3-Dehydroquinate + Orthophosphate (R03083, EC 4.2.3.4). Catalysed by 3-dehydroquinate synthase: AA314_05018.
3) 3-Dehydroquinate <=> 3-Dehydroshikimate. 3-Dehydroquinate <=> 3-Dehydroshikimate + H2O (R03084, EC 4.2.1.10). Catalysed by 3-dehydroquinate dehydratase II: AA314_02778.
4) 3-Dehydroshikimate <=> Shikimate. Reaction R02413. No gene is listed for this step.
5) Shikimate <=> Shikimate 3-phosphate. ATP + Shikimate <=> ADP + Shikimate 3-phosphate (R02412, EC 2.7.1.71). Catalysed by shikimate kinase: AA314_05021.
6) Shikimate 3-phosphate <=> 5-O-(1-Carboxyvinyl)-3-phosphoshikimate. Phosphoenolpyruvate + Shikimate 3-phosphate <=> Orthophosphate + 5-O-(1-Carboxyvinyl)-3-phosphoshikimate (R03460, EC 2.5.1.19). Catalysed by 3-phosphoshikimate 1-carboxyvinyltransferase: AA314_05016.
7) 5-O-(1-Carboxyvinyl)-3-phosphoshikimate <=> Chorismate. 5-O-(1-Carboxyvinyl)-3-phosphoshikimate <=> Chorismate + Orthophosphate (R01714, EC 4.2.3.5). Catalysed by chorismate synthase: AA314_05019.

Reaction sequence 63:
1) L-Glutamine <=> Carbamoyl phosphate. 2 ATP + L-Glutamine + HCO3- + H2O <=> 2 ADP + Orthophosphate + L-Glutamate + Carbamoyl phosphate (R00575, EC 6.3.5.5). Catalysed by carbamoyl-phosphate synthase large subunit: AA314_05885; carbamoyl-phosphate synthase small subunit: AA314_05009.
2) Carbamoyl phosphate <=> N-Carbamoyl-L-aspartate. Carbamoyl phosphate + L-Aspartate <=> Orthophosphate + N-Carbamoyl-L-aspartate (R01397, EC 2.1.3.2). Catalysed by aspartate carbamoyltransferase catalytic subunit: AA314_05007.
3) N-Carbamoyl-L-aspartate <=> (S)-Dihydroorotate. (S)-Dihydroorotate + H2O <=> N-Carbamoyl-L-aspartate (R01993, EC 3.5.2.3). Catalysed by dihydroorotase: AA314_05008.
4) (S)-Dihydroorotate <=> Orotate. (S)-Dihydroorotate + Quinone <=> Orotate + Hydroquinone (R01868, EC 1.3.5.2). Catalysed by dihydroorotate dehydrogenase: AA314_06639.
5) Orotate + 5-Phospho-alpha-D-ribose 1-diphosphate <=> Orotidine 5'-phosphate. Orotidine 5'-phosphate + Diphosphate <=> Orotate + 5-Phospho-alpha-D-ribose 1-diphosphate (R01870, EC 2.4.2.10). Catalysed by orotate phosphoribosyltransferase: AA314_04336.
6) Orotidine 5'-phosphate <=> UMP. Orotidine 5'-phosphate <=> UMP + CO2 (R00965, EC 4.1.1.23). Catalysed by orotidine-5'-phosphate decarboxylase: AA314_03907.

Reaction sequence 64 (genes listed for only part of it):
1) L-Leucine <=> 4-Methyl-2-oxopentanoate. L-Leucine + 2-Oxoglutarate <=> 4-Methyl-2-oxopentanoate + L-Glutamate (R01090, EC 2.6.1.42). Catalysed by branched-chain amino acid aminotransferase: AA314_00299.
2) 4-Methyl-2-oxopentanoate + Enzyme N6-(lipoyl)lysine => [Dihydrolipoyllysine-residue (2-methylpropanoyl)transferase] S-(3-methylbutanoyl)dihydrolipoyllysine. 4-Methyl-2-oxopentanoate + Thiamin diphosphate <=> 3-Methyl-1-hydroxybutyl-ThPP + CO2 (R07601, EC 1.2.4.4). Catalysed by 2-oxoisovalerate dehydrogenase E1 component subunit alpha: AA314_04379; 2-oxoisovalerate dehydrogenase E1 component subunit beta: AA314_04378. Then: 3-Methyl-1-hydroxybutyl-ThPP + Enzyme N6-(lipoyl)lysine <=> [Dihydrolipoyllysine-residue (2-methylpropanoyl)transferase] S-(3-methylbutanoyl)dihydrolipoyllysine + Thiamin diphosphate (R07602, EC 1.2.4.4). Catalysed by 2-oxoisovalerate dehydrogenase E1 component subunit alpha: AA314_04379; 2-oxoisovalerate dehydrogenase E1 component subunit beta: AA314_04378.
3) [Dihydrolipoyllysine-residue (2-methylpropanoyl)transferase] S-(3-methylbutanoyl)dihydrolipoyllysine <=> 3-Methylbutanoyl-CoA + Enzyme N6-(dihydrolipoyl)lysine. Reaction R04097. No gene is listed for this step.
4) Enzyme N6-(dihydrolipoyl)lysine <=> Enzyme N6-(lipoyl)lysine. Reaction R07618 (AA314_06206), as in step 6 of reaction sequence 3.
5) From the product of step 3: 3-Methylbutanoyl-CoA <=> 3-Methylcrotonyl-CoA. 3-Methylbutanoyl-CoA + FAD <=> 3-Methylcrotonyl-CoA + FADH2 (R04095, EC 1.3.8.7). Catalysed by acyl-CoA dehydrogenase: AA314_05836, AA314_06575, AA314_08569, AA314_10080.
6) 3-Methylcrotonyl-CoA <=> 3-Methylglutaconyl-CoA. Reaction R04138. No gene is listed for this step.
7) 3-Methylglutaconyl-CoA <=> (S)-3-Hydroxy-3-methylglutaryl-CoA. Reaction R02085. No gene is listed for this step.
8) (S)-3-Hydroxy-3-methylglutaryl-CoA <=> Acetoacetate. (S)-3-Hydroxy-3-methylglutaryl-CoA <=> Acetyl-CoA + Acetoacetate (R01360, EC 4.1.3.4). Catalysed by hydroxymethylglutaryl-CoA lyase: AA314_05367.

Reaction sequence 65 (genes listed for only part of it):
1) Acetyl-CoA <=> Acetoacetyl-CoA. Reaction R00238 (AA314_04552, AA314_05492, AA314_03499, AA314_03675), as in step 28 of reaction sequence 2.
2) Acetoacetyl-CoA + Acetyl-CoA <=> (S)-3-Hydroxy-3-methylglutaryl-CoA. (S)-3-Hydroxy-3-methylglutaryl-CoA + CoA <=> Acetyl-CoA + H2O + Acetoacetyl-CoA (R01978, EC 2.3.3.10). Catalysed by hydroxymethylglutaryl-CoA synthase: AA314_01892, AA314_03270.
3) (S)-3-Hydroxy-3-methylglutaryl-CoA <=> (R)-Mevalonate. Reaction R02082. No gene is listed for this step.
4) (R)-Mevalonate <=> (R)-5-Phosphomevalonate. ATP + (R)-Mevalonate <=> ADP + (R)-5-Phosphomevalonate (R02245, EC 2.7.1.36). Catalysed by mevalonate kinase: AA314_03812.
5) (R)-5-Phosphomevalonate <=> (R)-5-Diphosphomevalonate. ATP + (R)-5-Phosphomevalonate <=> ADP + (R)-5-Diphosphomevalonate (R03245, EC 2.7.4.2). Catalysed by phosphomevalonate kinase: AA314_03814.
6) (R)-5-Diphosphomevalonate <=> Isopentenyl diphosphate. ATP + (R)-5-Diphosphomevalonate <=> ADP + Orthophosphate + Isopentenyl diphosphate + CO2 (R01121, EC 4.1.1.33). Catalysed by diphosphomevalonate decarboxylase: AA314_03813.
7) Isopentenyl diphosphate <=> Dimethylallyl diphosphate (R01123, EC 5.3.3.2). Catalysed by isopentenyl-diphosphate Delta-isomerase: AA314_03810.

Reaction sequence 66 (genes listed for only part of it):
1) Sulfur-carrier protein <=> Adenylyl-[sulfur-carrier protein]. Reaction R07459. No gene is listed for this step.
2) Adenylyl-[sulfur-carrier protein] <=> Thiocarboxy-[sulfur-carrier protein]. Reaction R07461. No gene is listed for this step.
3) New starting compound: Glycine <=> Iminoglycine. Glycine + Oxygen <=> Iminoglycine + Hydrogen peroxide (R07463, EC 1.4.3.19). Catalysed by glycine oxidase: AA314_04391, AA314_04981, AA314_06226.
4) 1-Deoxy-D-xylulose 5-phosphate + Iminoglycine + Thiocarboxy-[sulfur-carrier protein] <=> 2-[(2R,5Z)-2-Carboxy-4-methylthiazol-5(2H)-ylidene]ethyl phosphate. 1-Deoxy-D-xylulose 5-phosphate + Iminoglycine + Thiocarboxy-[sulfur-carrier protein] <=> 2-[(2R,5Z)-2-Carboxy-4-methylthiazol-5(2H)-ylidene]ethyl phosphate + Sulfur-carrier protein + 2 H2O (R10247, EC 2.8.1.10). Catalysed by thiazole synthase: AA314_04669.
5) 2-[(2R,5Z)-2-Carboxy-4-methylthiazol-5(2H)-ylidene]ethyl phosphate <=> 2-(2-Carboxy-4-methylthiazol-5-yl)ethyl phosphate. Reaction R09977. No gene is listed for this step.
6) New starting compound: Aminoimidazole ribotide <=> 4-Amino-2-methyl-5-(phosphooxymethyl)pyrimidine. Aminoimidazole ribotide + S-Adenosyl-L-methionine <=> 4-Amino-2-methyl-5-(phosphooxymethyl)pyrimidine + 5'-Deoxyadenosine + L-Methionine + Formate + CO (R03472, EC 4.1.99.17). Catalysed by phosphomethylpyrimidine synthase: AA314_06230.
7) 4-Amino-2-methyl-5-(phosphooxymethyl)pyrimidine <=> 4-Amino-5-hydroxymethyl-2-methylpyrimidine diphosphate. Reaction R04509 (AA314_03765, AA314_06785), as in step 3 of reaction sequence 37.
8) 4-Amino-5-hydroxymethyl-2-methylpyrimidine diphosphate + 2-(2-Carboxy-4-methylthiazol-5-yl)ethyl phosphate <=> Thiamin monophosphate. 4-Amino-5-hydroxymethyl-2-methylpyrimidine diphosphate + 2-(2-Carboxy-4-methylthiazol-5-yl)ethyl phosphate <=> Thiamin monophosphate + Diphosphate + CO2 (R10712, EC 2.5.1.3). Catalysed by thiamine-phosphate pyrophosphorylase: AA314_03763, AA314_04668, AA314_07032.
9) Thiamin monophosphate <=> Thiamin diphosphate. ATP + Thiamin monophosphate <=> ADP + Thiamin diphosphate (R00617, EC 2.7.4.16). Catalysed by thiamine-monophosphate kinase: AA314_09427.

Reaction sequence 67 (genes listed for only part of it):
1) D-Erythrose 4-phosphate <=> 4-Phospho-D-erythronate. Reaction R01825. No gene is listed for this step.
2) 4-Phospho-D-erythronate <=> 2-Oxo-3-hydroxy-4-phosphobutanoate. Reaction R04210. No gene is listed for this step.
3) 2-Oxo-3-hydroxy-4-phosphobutanoate <=> O-Phospho-4-hydroxy-L-threonine. O-Phospho-4-hydroxy-L-threonine + 2-Oxoglutarate <=> 2-Oxo-3-hydroxy-4-phosphobutanoate + L-Glutamate (R05085, EC 2.6.1.52). Catalysed by phosphoserine aminotransferase: AA314_03924.
4) O-Phospho-4-hydroxy-L-threonine <=> 2-Amino-3-oxo-4-phosphonooxybutyrate. O-Phospho-4-hydroxy-L-threonine + NAD+ <=> 2-Amino-3-oxo-4-phosphonooxybutyrate + NADH + H+ (R05681, EC 1.1.1.262). Catalysed by 4-hydroxythreonine-4-phosphate dehydrogenase: AA314_01418.
5) 2-Amino-3-oxo-4-phosphonooxybutyrate <=> 3-Amino-2-oxopropyl phosphate. 2-Amino-3-oxo-4-phosphonooxybutyrate <=> 3-Amino-2-oxopropyl phosphate + CO2 (R07406, EC 1.1.1.262). Catalysed by 4-hydroxythreonine-4-phosphate dehydrogenase: AA314_01418.
6) 3-Amino-2-oxopropyl phosphate <=> Pyridoxine phosphate. 3-Amino-2-oxopropyl phosphate + 1-Deoxy-D-xylulose 5-phosphate <=> Pyridoxine phosphate + Orthophosphate + 2 H2O (R05838, EC 2.6.99.2). Catalysed by pyridoxine 5-phosphate synthase: AA314_04620.
7) Pyridoxine phosphate <=> Pyridoxal phosphate. Pyridoxine phosphate + Oxygen <=> Hydrogen peroxide + Pyridoxal phosphate (R00278, EC 1.4.3.5). Catalysed by pyridoxamine 5'-phosphate oxidase: AA314_02587.

Reaction sequence 68 (genes listed for only part of it):
1) UDP <=> dUDP. Reaction R02018 (AA314_02716, AA314_06754, AA314_02715), as in step 7 of reaction sequence 11.
2) dUDP <=> dUTP. Reaction R02331 (AA314_05046), as in step 8 of reaction sequence 11.
3) dUTP <=> dUMP. Reaction R02100. No gene is listed for this step.
4) dUMP <=> dTMP. dUMP + 5,10-Methylenetetrahydrofolate <=> Dihydrofolate + dTMP (R02101, EC 2.1.1.45). Catalysed by thymidylate synthase: AA314_08607.

Name of this pathway: Metabolic pathways - Archangium gephyra
KEGG pathway age01100
